One subsystem of Desulfitobacterium_0 (cgj-tang/MAMBO_MCMC_run), a genome-scale metabolic model of an organism or community that the file does not name: 5 reactions and 8 genes.
The model file names no subsystems; reactions are grouped by the subsystem or pathway that their identifiers have in BiGG, VMH, KEGG or MetaCyc, so a group may be only a fragment of its pathway.

1. ATP:D-ribulose 5-phosphotransferase, EC 2.7.1.16, 2.7.1.47
   ATP + D-Ribulose <-> ADP + H+ + D-Ribulose5-phosphate  (cytosol_0)
   Genes: fig|138119__SBML_DOT)SBML_DOT__peg.1560

2. L Arabinose aldose ketose isomerase, EC 5.3.1.4
   L-Arabinose <-> L-Ribulose  (cytosol_0)
   Genes: (fig|138119__SBML_DOT)SBML_DOT__peg.4169) or (fig|138119__SBML_DOT)SBML_DOT__peg.1085) or (fig|138119__SBML_DOT)SBML_DOT__peg.1933)

3. D xylose aldose ketose isomerase, EC 5.3.1.5
   Xylose <-> D-Lyxulose  (cytosol_0)
   Genes: fig|138119__SBML_DOT)SBML_DOT__peg.2274

4. UTP:alpha-D-glucose-1-phosphate uridylyltransferase, EC 2.7.7.9
   UTP + Glucose-1-phosphate <-> PPi + UDP-glucose  (cytosol_0)
   Genes: fig|138119__SBML_DOT)SBML_DOT__peg.3740

5. UDP glucose NAD 6 oxidoreductase, EC 1.1.1.22
   H2O + 2 NAD + UDP-glucose <-> 2 NADH + 3 H+ + UDPglucuronate  (cytosol_0)
   Genes: fig|138119__SBML_DOT)SBML_DOT__peg.2751

Genes: fig|138119__SBML_DOT, SBML_DOT__peg.2751, SBML_DOT__peg.1560, SBML_DOT__peg.4169, SBML_DOT__peg.1085, SBML_DOT__peg.1933, SBML_DOT__peg.2274, SBML_DOT__peg.3740

Subsystem: Pentose and glucuronate interconversions